Primary bile acid biosynthesis in Thermincola carboxydiphila
Subsystem of Thermincola_ferriacetica (FreilichLab/Supplementary_methanogenesis), a genome-scale metabolic model of Thermincola carboxydiphila. It holds 4 reactions and 6 genes.
The model file names no subsystems; reactions are grouped by the subsystem or pathway that their identifiers have in BiGG, VMH, KEGG or MetaCyc, so a group may be only a fragment of its pathway.

1. Glycochenodeoxycholate amidohydrolase (rxn02795_c0), EC 3.5.1.24
   H2O + Glycochenodeoxycholate ⇌ Chenodiol + Glycine  (cytosol_0)
   Genes: fig_6666666_907786_peg_633 or fig_6666666_907786_peg_1936 or fig_6666666_907786_peg_2147 or fig_6666666_907786_peg_737 or fig_6666666_907786_peg_3369 or fig_6666666_907786_peg_1978

2. Glycocholate amidohydrolase (rxn04068_c0), EC 3.5.1.24
   H2O + Glycocholate ⇌ Cholate + Glycine  (cytosol_0)
   Genes: fig_6666666_907786_peg_633 or fig_6666666_907786_peg_1936 or fig_6666666_907786_peg_2147 or fig_6666666_907786_peg_737 or fig_6666666_907786_peg_3369 or fig_6666666_907786_peg_1978

3. Taurocholate amidohydrolase (rxn02015_c0), EC 3.5.1.24
   H2O + Taurocholate ⇌ Cholate + Taurine  (cytosol_0)
   Genes: fig_6666666_907786_peg_633 or fig_6666666_907786_peg_1936 or fig_6666666_907786_peg_2147 or fig_6666666_907786_peg_737 or fig_6666666_907786_peg_3369 or fig_6666666_907786_peg_1978

4. chenodeoxycholoyltaurine amidohydrolase (rxn02796_c0), EC 3.5.1.24, 3.5.1.74
   H2O + Taurochenodeoxycholate ⇌ Chenodiol + Taurine  (cytosol_0)
   Genes: fig_6666666_907786_peg_633 or fig_6666666_907786_peg_1936 or fig_6666666_907786_peg_2147 or fig_6666666_907786_peg_737 or fig_6666666_907786_peg_3369 or fig_6666666_907786_peg_1978